AGORA2 Prevotella disiens JCM 6334: Histidine metabolism
Organism: Prevotella disiens JCM 6334
5 reactions and 6 genes.
Reactions are grouped by the subsystem they have in other AGORA2 strains.

reaction | equation | compartment | EC | gene rule | PMID
Histidase | L-histidine → Ammonium + Urocanate | cytoplasm | 4.3.1.3 | g.208292.CDS.565 | -
Urocanase | H2O + Urocanate → 4-Imidazolone-5-propanoate | cytoplasm | 4.2.1.49 | g.208292.CDS.778 or g.208292.CDS.2120 | -
Imidazolonepropionase | 4-Imidazolone-5-propanoate + H2O → N-Formimidoyl-L-glutamate + H+ | cytoplasm | 3.5.2.7 | g.208292.CDS.917 | -
formimidoylglutamase | N-Formimidoyl-L-glutamate + H2O + H+ → Formamide + L-glutamate | cytoplasm | 3.5.3.8 | g.208292.CDS.2060 | -
Histidinol-phosphate aminotransferase (EC 2.6.1.9) | 2-Oxoglutarate + L-Histidinol phosphate ⇌ L-glutamate + 3-(Imidazol-4-yl)-2-oxopropyl phosphate | cytoplasm | 2.6.1.9 | g.208292.CDS.1114 and unknown gene | -